MetaCyc:sucrose degradation III (sucrose invertase) in an organism or community that the file does not name
Subsystem of Model Exported from COBRA Toolbox (emilpaulitz/PCM), a genome-scale metabolic model of an organism or community that the file does not name. It holds 3 reactions and 4 genes.

1. ATP:D-glucose 6-phosphotransferase, EC 2.7.1.1, 2.7.1.2
   Adenosine 5-triphosphate + Glucose + H+, proton → Adenosine 5-diphosphate + D-Glucose 6-phosphate  (chloroplast)
   Genes: LOC117906935

2. ATP:D-fructose 6-phosphotransferase, EC 2.7.1.1, 2.7.1.4
   Adenosine 5-triphosphate + H+, proton + beta-D-Fructose ⇌ Adenosine 5-diphosphate + D-Fructose 6-phosphate  (chloroplast)
   Genes: LOC117906935 or LOC117930681

3. alpha-D-Glucose 6-phosphate ketol-isomerase, EC 5.3.1.9
   alpha-D-Glucose 6-phosphate ⇌ D-Fructose 6-phosphate  (chloroplast)
   Genes: LOC117906609 or lcl_NC_048448.1_prot_XP_034675601.1_753

Genes: LOC117906935, LOC117906609, lcl_NC_048448.1_prot_XP_034675601.1_753, LOC117930681